One subsystem of AGORA2 Escherichia coli KTE232, a genome-scale metabolic model of Escherichia coli KTE232, version 2.01: 4 reactions and 6 genes.

1. Adenine Phosphoribosyltransferase, EC 2.4.2.7, 2.4.2.8
   Adenine + 5-Phospho-alpha-D-ribose 1-diphosphate → AMP + Diphosphate  (cytosol)
   Genes: WP_000127356.1 or WGQ_RS19130

2. Guanine Phosphoribosyltransferase, EC 2.4.2.22, 2.4.2.7, 2.4.2.8
   Guanine + 5-Phospho-alpha-D-ribose 1-diphosphate → GMP + Diphosphate  (cytosol)
   Genes: WGQ_RS21255 or WGQ_RS20620

3. Hypoxanthine Phosphoribosyltransferase (Hypoxanthine), EC 2.4.2.8
   Hypoxanthine + 5-Phospho-alpha-D-ribose 1-diphosphate → IMP + Diphosphate  (cytosol)
   Genes: WGQ_RS21255

4. uracil phosphoribosyltransferase, EC 2.4.2.9
   5-Phospho-alpha-D-ribose 1-diphosphate + uracil → Diphosphate + UMP  (cytosol)
   Genes: (WP_001295473.1 or WGQ_RS09250) and unknown gene

Subsystem: Nucleotide salvage pathway